Pathway: O-Antigen nucleotide sugar biosynthesis - Lysinibacillus sp. RS11
KEGG pathway lyr00541
Organism: Lysinibacillus sp. RS11 (Prokaryotes > Bacteria > Bacilli > Lysinibacillus)
Genes are placed on KEGG's reference pathway by orthology. The organism may not use every step.
Only part of this genome's gene assignments is listed here.
Class: Metabolism > Glycan biosynthesis and metabolism

Reactions:
- UDP-2,4-diacetamido-2,4,6-trideoxy-beta-L-idose <=> UDP-2,4-diacetamido-2,4,6-trideoxy-beta-L-gulose (R12563, EC 5.1.3.-). Catalysed by UDP-2,4-diacetamido-2,4,6-trideoxy-beta-L-idose 2-epimerase: neuC (AB9L17_03680).
- UDP-N-acetyl-alpha-D-glucosamine <=> UDP-N-acetyl-D-mannosamine (R00420, EC 5.1.3.14). Catalysed by UDP-N-acetylglucosamine 2-epimerase (non-hydrolysing): wecB (AB9L17_03155).
- D-Glucose 1-phosphate <=> UDP-glucose. UTP + D-Glucose 1-phosphate <=> Diphosphate + UDP-glucose (R00289, EC 2.7.7.9). Catalysed by UTP--glucose-1-phosphate uridylyltransferase: galU (AB9L17_03380).
- N-Acetyl-alpha-D-glucosamine 1-phosphate => UDP-N-acetyl-alpha-D-glucosamine. UTP + N-Acetyl-alpha-D-glucosamine 1-phosphate <=> Diphosphate + UDP-N-acetyl-alpha-D-glucosamine (R00416, EC 2.7.7.23). Catalysed by bifunctional UDP-N-acetylglucosamine pyrophosphorylase / glucosamine-1-phosphate N-acetyltransferase: glmU (AB9L17_00410).

Modules complete in this genome:
- UDP-ManNAcA biosynthesis, UDP-GlcNAc => UDP-ManNAcA (M01014)
